Gut microbiome atlas model msp_0113: D-Alanine metabolism
Organism: Blautia producta 2 (metagenomic species pangenome msp_0113)
3 reactions.
The model file names no subsystems; reactions are grouped by the subsystem or pathway that their identifiers have in BiGG, VMH, KEGG or MetaCyc, so a group may be only a fragment of its pathway.

reaction | equation | compartment | EC | gene rule | PMID
rxn00283: L-Alanine racemase | L-Alanine ⇌ D-Alanine | cytosol | 5.1.1.1 | - | -
rxn00851: D-AlanineD-Alanine ligase (ADP-forming) | ATP + 2 D-Alanine → ADP + Phosphate + H+ + Ala-Ala | cytosol | 6.3.2.4 | - | -
rxn06227: D-Alanine:poly(ribitol phosphate) ligase (AMP-forming) | ATP + D-Alanine + (Ribitol phosphate)n ⇌ PPi + AMP + O-D-Alanyl-poly(ribitol phosphate) | cytosol | 6.1.1.13 | - | -